One subsystem of 1249651.3 (emmamglass/Bacterial_Pathogens_GENRE_Database), a genome-scale metabolic model of Ehrlichia chaffeensis str. Heartland: 6 reactions and 7 genes.
The model file names no subsystems; reactions are grouped by the subsystem or pathway that their identifiers have in BiGG, VMH, KEGG or MetaCyc, so a group may be only a fragment of its pathway.
Gene identifiers with a prefix, such as echa:ECHHL_0835, appear to be sequence matches in KEGG and can belong to other species.

1. 6-Carboxyhexanoyl-Coa:L-Alanine C-Carboxyhexanoyltransferase (Decarboxylating), EC 2.3.1.47
   L-Alanine + Pimeloyl-CoA + H+ <-> 8-Amino-7-oxononanoate + CoA + CO2  (cytosol)
   Genes: echa:ECHHL_0835

2. 7,8-diaminonanoate transaminase, EC 2.6.1.62
   S-Adenosyl-L-methionine + 8-Amino-7-oxononanoate <-> S-Adenosyl-4-methylthio-2-oxobutanoate + 7-8-Diaminononanoate  (cytosol)
   Genes: ech:ECH_0666

3. 7,8-Diaminononanoate:carbon-dioxide cyclo-ligase, EC 6.3.3.3
   7-8-Diaminononanoate + ATP + CO2 -> Dethiobiotin + ADP + Phosphate + 3 H+  (cytosol)
   Genes: ech:ECH_1110 or sgl:SG1466

4. S-Adenosyl-L-Methionine:Malonyl-Coa O-Methyltransferase, EC 2.1.1.197
   S-Adenosyl-L-methionine + Malonyl-CoA <-> Malonyl-CoA methyl ester + S-Adenosyl-homocysteine  (cytosol)
   Genes: psal:PSLF89_480 or ech:ECH_0035

5. Biotin:CoA ligase (AMP-forming), EC 6.2.1.11, 6.3.4.10, 6.3.4.11
   BIOT + ATP -> Biotinyl-5-AMP + PPi  (cytosol)
   Genes: echa:ECHHL_0752

6. Biotinyl-5'-AMP:apo-[carboxylase] ligase (AMP-forming), EC 6.3.4.10, 6.3.4.11, 6.3.4.15
   Apo-[carboxylase] + Biotinyl-5-AMP <-> Holo-[carboxylase] + AMP + 2 H+  (cytosol)
   Genes: echa:ECHHL_0752

Subsystem: Biotin metabolism